Nitrogen metabolism in Neisseria gonorrhoeae TCDC-NG08107
Subsystem of 940296.3 (emmamglass/PATHGENN), a genome-scale metabolic model of Neisseria gonorrhoeae TCDC-NG08107. It holds 10 reactions and 16 genes.
The model file names no subsystems; reactions are grouped by the subsystem or pathway that their identifiers have in BiGG, VMH, KEGG or MetaCyc, so a group may be only a fragment of its pathway.
Identifiers like ngo:NGO0048 are KEGG genes, often of other species, which seem to stand in for this genome's matching genes.

- Carbamate + ATP <-> ADP + Carbamoylphosphate in the cytosol. ATP:carbamate phosphotransferase (EC 2.7.2.2), encoded by haxi:HAALTHF_04080n or ngo:NGO0048 or ngo:NGO0053.
- Ethylnitronate + FMNH2 + O2 + H+ <-> FMN + Acetaldehyde + Nitrite + H2O in the cytosol. ethylnitronate:oxygen 2-oxidoreductase (nitrite-forming) (EC 1.13.12.16), encoded by ngo:NGO1024.
- 3 NADH + 4 H+ + Nitrite -> NH4OH + H2O + 3 NAD in the cytosol. ammonium-hydroxide:NADP+ oxidoreductase (EC 1.7.1.4), encoded by aprs:BI364_15200 or bma:BMAA1086.
- H+ + Nitrite + Cytochrome c2+ <-> NO + H2O + Cytochrome c3+ in the cytosol. Nitrite Reductase (No-Forming) (EC 1.7.2.1), encoded by nwe:SAMEA3174300_1210 or ngk:NGK_1490.
- 2 H2O + NH3 + 6 Cytochrome c3+ <-> 7 H+ + Nitrite + 6 Cytochrome c2+ in the cytosol. ammonia:ferricytochrome-c oxidoreductase (EC 1.7.2.2), encoded by aap:NT05HA_0041.
- Oxidized azurin + H2O + NO <-> Reduced azurin + H+ + Nitrite in the cytosol. Nitric-Oxide:Oxidized Azurin Oxidoreductase (EC 1.7.2.1), encoded by nwe:SAMEA3174300_1210 or ngk:NGK_1490.
- 2 NO + AH2 <-> H2O + Nitrous oxide + A in the cytosol. Nitrous-Oxide:Ferricytochrome-C Oxidoreductase (EC 1.7.2.5), encoded by nla:NLA_6500 or gem:GM21_3034.
- N2 + H2O + A <-> Nitrous oxide + AH2 in the cytosol. Nitrogen:Ferricytochrome-C Oxidoreductase (N2O-Forming) (EC 1.7.2.4), encoded by ngk:NGK_1651 or ngk:NGK_1652.
- R-CN + 2 H2O <-> NH3 + Carboxylic acid in the cytosol. Nitrile aminohydrolase (EC 3.5.5.1, 3.5.5.2, 3.5.5.5), encoded by pse:NH8B_1273.
- 16 H2O + 16 ATP + N2 + 8 Reducedferredoxin <-> 16 ADP + 16 Phosphate + 2 NH3 + 6 H+ + 8 Oxidizedferredoxin + H2 in the cytosol. reduced ferredoxin:dinitrogen oxidoreductase (ATP-hydrolysing) (EC 1.18.6.1), encoded by fpla:A4U99_06700 or mmq:MmarC5_1528.

Genes: haxi:HAALTHF_04080n, ngo:NGO0048, ngo:NGO0053, ngo:NGO1024, aprs:BI364_15200, bma:BMAA1086, pse:NH8B_1273, ngk:NGK_1651, ngk:NGK_1652, fpla:A4U99_06700, mmq:MmarC5_1528, nwe:SAMEA3174300_1210, ngk:NGK_1490, nla:NLA_6500, gem:GM21_3034, aap:NT05HA_0041